Pyrimidine catabolism in an organism or community that the file does not name
Subsystem of panAcinetobacter (opencobra/cobratoolbox), a genome-scale metabolic model of an organism or community that the file does not name. It holds 13 reactions and 14 genes.

1. Cytosine Deaminase, EC 3.5.4.1
   cytosine + H2O + H+ -> Ammonium + uracil  (cytosol)
   Genes: 575587.3.peg.2722

2. Dihydropyrimidinase (5, 6-Dihydrouracil), EC 3.5.2.2
   5,6-dihydrouracil + H2O -> N-carbamoyl-beta-alaninate + H+  (cytosol)
   Genes: g.1744.peg.749 or g.1744.peg.1245 or g.1744.peg.764 or g.1744.peg.903 or g.1744.peg.3386 or g.1744.peg.2188

3. Dihydropyrimidinase (Dihydrothymine), EC 3.5.2.2
   5,6-dihydrothymine + H2O -> 3-Ureidoisobutyrate + H+  (cytosol)
   Genes: g.1744.peg.903 or g.1744.peg.764 or g.1744.peg.749 or g.1744.peg.1245 or g.1744.peg.2188 or g.1744.peg.3386

4. DUTP Diphosphatase, EC 3.6.1.-, 3.6.1.23, 3.6.1.9
   dUTP + H2O -> dUMP + H+ + Diphosphate  (cytosol)
   Genes: g.1744.peg.3215 or g.1744.peg.2265

5. 5-Nucleotidase (dUMP), EC 3.1.3.5, 3.1.3.89
   dUMP + H2O -> Deoxyuridine + phosphate  (cytosol)
   Genes: g.1744.peg.1099 or (g.1744.peg.1404 or g.1744.peg.1852)

6. 5-Methylcytosine aminohydrolase
   5-Methylcytosine + H2O + H+ -> Ammonium + Thymine  (cytosol)
   Genes: 575587.3.peg.2722

7. 5-Nucleotidase (dCMP), EC 3.1.3.5, 3.1.3.89
   dCMP + H2O -> Deoxycytidine + phosphate  (cytosol)
   Genes: g.1744.peg.1099

8. Deoxycytidine Deaminase, EC 3.5.4.5
   Deoxycytidine + H2O + H+ -> Deoxyuridine + Ammonium  (cytosol)
   Genes: g.1744.peg.2493

9. 5-Nucleotidase (CMP), EC 3.1.3.5, 3.1.3.91
   CMP + H2O -> Cytidine + phosphate  (cytosol)
   Genes: g.1744.peg.1099

10. Cytidine Deaminase, EC 3.5.4.5
   Cytidine + H2O + H+ -> Ammonium + Uridine  (cytosol)
   Genes: g.1744.peg.2493

11. 5-Nucleotidase (dTMP), EC 3.1.3.35, 3.1.3.5, 3.1.3.89
   dTMP + H2O -> phosphate + Thymidine  (cytosol)
   Genes: g.1744.peg.1099

12. P1,P4-Bis(5-nucleosyl)-tetraphosphate nucleotidohydrolase
   H2O + P1,P4-Bis(5-uridyl) tetraphosphate; UppppU <-> 2 H+ + UMP + UTP  (cytosol)
   Genes: g.1744.peg.453

13. 5-Nucleotidase (UMP), EC 3.1.3.5
   H2O + UMP -> phosphate + Uridine  (cytosol)
   Genes: g.1744.peg.1099